AGORA2 Acinetobacter baumannii OIFC338: Glutamate metabolism
Organism: Acinetobacter baumannii OIFC338
10 reactions and 13 genes.

1. glutamate racemase (GLUR), EC 5.1.1.3
   D-Glutamate ⇌ L-glutamate  (cytosol)
   Genes: 903934.3.2592.peg or 903934.3.861.peg

2. L-Alanine Transaminase (ALATA_L), EC 2.6.1.2
   2-Oxoglutarate + L-alanine ⇌ L-glutamate + Pyruvate  (cytosol)
   Genes: 903934.3.1966.peg or 903934.3.3322.peg

3. Glutamine Synthetase (GLNS), EC 6.3.1.2
   ATP + L-glutamate + Ammonium → ADP + L-glutamine + H+ + phosphate  (cytosol)
   Genes: 903934.3.151_18.peg

4. glutaminase (GLUN), EC 1.4.1.13, 1.4.7.1, 3.5.1.2, 3.5.1.38, 4.3.3.6, 6.3.4.2, 6.3.5.2, 6.3.5.4, 6.3.5.5
   L-glutamine + H2O → L-glutamate + Ammonium  (cytosol)
   Genes: 903934.3.1214.peg

5. glutamate dehydrogenase (NADP) (GLUDy), EC 1.4.1.4
   L-glutamate + H2O + NADP+ ⇌ 2-Oxoglutarate + H+ + NADPH + Ammonium  (cytosol)
   Genes: 903934.3.1283_8.peg

6. 4-aminobutyrate transaminase (ABTA), EC 2.6.1.19
   4-Aminobutanoate + 2-Oxoglutarate → L-glutamate + Succinic semialdehyde  (cytosol)
   Genes: ACIN7338_RS17370

7. L-Glutamate:NADP+ oxidoreductase (transaminating) (GLUOX), EC 1.4.1.13
   2 L-glutamate + NADP+ ⇌ 2-Oxoglutarate + L-glutamine + H+ + NADPH  (cytosol)
   Genes: ACIN7338_RS16905 and ACIN7338_RS16900

8. glutamate synthase (NADH2) (GLUSx), EC 1.4.1.13
   2-Oxoglutarate + L-glutamine + H+ + NADH → 2 L-glutamate + NAD+  (cytosol)
   Genes: 903934.3.2379_2.peg or 903934.3.2380_1.peg

9. 1-pyrroline-5-carboxylate dehydrogenase (P5CD), EC 1.5.1.12
   1-Pyrroline-5-carboxylate + 2 H2O + NAD+ → L-glutamate + H+ + NADH  (cytosol)
   Genes: ACIN7338_RS15230

10. 1-pyrroline-5-carboxylate dehydrogenase (PUTA3), EC 1.5.1.12
   L-Glutamate 5-semialdehyde + H2O + NAD+ → L-glutamate + 2 H+ + NADH  (cytosol)
   Genes: ACIN7338_RS15230

Genes: ACIN7338_RS17370, 903934.3.1966.peg, 903934.3.3322.peg, 903934.3.151_18.peg, 903934.3.1283_8.peg, 903934.3.1214.peg, ACIN7338_RS16905, ACIN7338_RS16900, 903934.3.2592.peg, 903934.3.861.peg, 903934.3.2379_2.peg, 903934.3.2380_1.peg, ACIN7338_RS15230